AGORA 1.03 Staphylococcus intermedius ATCC 27335: Propanoate metabolism
Organism: Staphylococcus intermedius ATCC 27335
8 reactions and 9 genes.

1. 2-Hydroxybutyrate:NAD+ Oxidoreductase (2HBO), EC 1.1.1.27
   2-Hydroxybutyrate + NAD+ <=> 2-Oxobutanoate + H+ + NADH  (cytosol)
   Genes: g.31991.CDS.1629

2. 2-Oxobutanoate formate lyase (OBTFL), EC 2.3.1, 2.3.1.54
   2-Oxobutanoate + CoA => Formate + Propanoyl-CoA  (cytosol)
   Genes: g.31991.CDS.366 or g.31991.CDS.151 or g.31991.CDS.639

3. Phosphate acetyltransferase (PTA2), EC 2.3.1.222, 2.3.1.8
   phosphate + Propanoyl-CoA => CoA + Propanoyl phosphate  (cytosol)
   Genes: g.31991.CDS.1200

4. Propionate kinase (PPAKr), EC 2.7.2.15
   ADP + Propanoyl phosphate <=> ATP + propionate  (cytosol)
   Genes: g.31991.CDS.1795

5. S 2 Methyl 3 oxopropanoyl CoA pyruvate carboxyltransferase (PYRCT)
   (S)-methylmalonyl-CoA(5-) + pyruvate <=> Oxaloacetate + Propanoyl-CoA  (cytosol)
   Genes: g.31991.CDS.1917

6. Malonyl CoA pyruvate carboxytransferase (MALCOAPYRCT)
   Malonyl-CoA + pyruvate <=> Acetyl-CoA + Oxaloacetate  (cytosol)
   Genes: g.31991.CDS.1917

7. Acetoacetyl Coenzyme A:Acetate Coa-Transferase (AACOAT), EC 6.2.1.16
   acetoacetate + ATP + CoA => Acetoacetyl-CoA + AMP + Diphosphate  (cytosol)
   Genes: g.31991.CDS.1845 and unknown gene

8. 3-Oxopropanoate:NADP+ oxidoreductase (decarboxylating, CoA-acetylating) (MMSAD5)
   CoA + 3-oxopropanoate + NADP+ <=> H+ + Malonyl-CoA + NADPH  (cytosol)
   Genes: g.31991.CDS.1041